tetrahydromonapterin biosynthesis in an organism or community that the file does not name
Subsystem of B_thetaiotaomicron_VPI5482 (cumbof/muODE), a genome-scale metabolic model of an organism or community that the file does not name. It holds 5 reactions and 1 gene.

reaction | equation | compartment | EC | gene rule | PMID
GTP 7,8-8,9-dihydrolase | H2O + GTP → 2 H+ + Formate + 7,8-Dihydroneopterin 3'-triphosphate | cytosol | 3.5.4.16 | NC_004663_1_4034 | -
formamidopyrimidine nucleoside triphosphate amidohydrolase | H2O + Formamidopyrimidine nucleoside triphosphate ⇌ H+ + Formate + 2,5-Diaminopyrimidine nucleoside triphosphate | cytosol | 3.5.4.16 | NC_004663_1_4034 | -
2,5-Diaminopyrimidine nucleoside triphosphate mutase | 2,5-Diaminopyrimidine nucleoside triphosphate ⇌ 2,5-Diamino-6-(5'-triphosphoryl-3',4'-trihydroxy-2'-oxopentyl)- amino-4-oxopyrimidine | cytosol | 3.5.4.16 | NC_004663_1_4034 | -
2-Amino-4-hydroxy-6-(erythro-1,2,3-trihydroxypropyl) dihydropteridine triphosphate hydrolase | 2,5-Diamino-6-(5'-triphosphoryl-3',4'-trihydroxy-2'-oxopentyl)- amino-4-oxopyrimidine → H2O + 7,8-Dihydroneopterin 3'-triphosphate | cytosol | 3.5.4.16 | NC_004663_1_4034 | -
GTP 8,9-hydrolase | H2O + GTP → H+ + Formamidopyrimidine nucleoside triphosphate | cytosol | 3.5.4.16 | NC_004663_1_4034 | -